One subsystem of 2016_06_29_EIs (marichards/methanococcus), a genome-scale metabolic model of an organism or community that the file does not name: 6 reactions and 4 genes.

reaction | equation | compartment | EC | gene rule | PMID
ATP:4-amino-5-hydroxymethyl-2-methylpyrimidine 5-phosphotransferase | ATP + Toxopyrimidine <-> ADP + 4-Amino-5-phosphomethyl-2-methylpyrimidine | cytosol | 2.7.1.49 | MMP1639 | -
ATP:4-amino-2-methyl-5-phosphomethylpyrimidine phosphotransferase | ATP + 4-Amino-5-phosphomethyl-2-methylpyrimidine <-> ADP + 4-Amino-2-methyl-5-diphosphomethylpyrimidine | cytosol | 2.7.4.7 | MMP1639 | -
2-Methyl-4-amino-5-hydroxymethylpyrimidine-diphosphate:4-methyl-5- | H+ + 4-Amino-2-methyl-5-diphosphomethylpyrimidine + 4-Methyl-5--2-phosphoethyl-thiazole <-> PPi + Thiamine phosphate | cytosol | 2.5.1.3 | MMP1139 | -
ATP:thiamin-phosphate phosphotransferase | ATP + Thiamine phosphate <-> ADP + TPP | cytosol | 2.7.4.16 | MMP1124 | -
ATP:4-methyl-5-(2-hydroxyethyl)-thiazole 2-phosphotransferase | ATP + 4-Methyl-5--2-hydroxyethyl-thiazole <-> ADP + 4-Methyl-5--2-phosphoethyl-thiazole | cytosol | 2.7.1.50 | MMP1138 | -
ATP:thiamine phosphotransferase | ATP + Thiamin -> ADP + Thiamine phosphate | cytosol | 2.7.1.89 | - | -

Subsystem: Thiamin Biosynthesis